Lactobacillus rhamnosus strain Lrh15 (Tjmoutinho/Lactobacillus): Starch and sucrose metabolism
Organism: Lacticaseibacillus rhamnosus
12 reactions and 21 genes.
The model file names no subsystems; reactions are grouped by the subsystem or pathway that their identifiers have in BiGG, VMH, KEGG or MetaCyc, so a group may be only a fragment of its pathway.

reaction | equation | compartment | EC | gene rule | PMID
rxn00695_c: ATP:alpha-D-glucose-1-phosphate adenylyltransferase | ATP + Glucose-1-phosphate ⇌ PPi + ADPglucose | cytosol | 2.7.7.27 | (47715_._147_._peg_._52 or 47715_._147_._peg_._53) and 47715_._147_._peg_._54 | -
rxn01966_c: alpha,alpha-Trehalose:orthophosphate beta-D-glucosyltransferase | Phosphate + TRHL ⇌ D-Glucose + beta-D-Glucose 1-phosphate | cytosol | 2.4.1.64 | 47715_._147_._peg_._1477 | -
rxn01132_c: Maltose:phosphate 1-beta-D-glucosyltransferase | Phosphate + Maltose ⇌ D-Glucose + beta-D-Glucose 1-phosphate | cytosol | 2.4.1.8 | 47715_._147_._peg_._1477 | -
rxn00606_c: alpha,alpha-Trehalose-6-phosphate phosphoglucohydrolase | H2O + Trehalose 6-phosphate ⇌ D-Glucose + D-glucose-6-phosphate | cytosol | 3.2.1.122, 3.2.1.93 | 47715_._147_._peg_._1321 or 47715_._147_._peg_._351 | -
rxn05746_c: Maltodextrin glucosidase (maltotriose) | H2O + Amylotriose ⇌ D-Glucose + Maltose | cytosol | 2.4.1.8, 3.2.1.20 | 47715_._147_._peg_._1117 or 47715_._147_._peg_._1118 or 47715_._147_._peg_._1345 | -
rxn00007_c: alpha,alpha-Trehalose glucohydrolase | H2O + TRHL ⇌ 2 D-Glucose | cytosol | 3.2.1.28 | 47715_._147_._peg_._1446 | -
rxn00022_c: maltose glucohydrolase | H2O + Maltose → 2 D-Glucose | cytosol | 3.2.1.20 | (47715_._147_._peg_._1117 or 47715_._147_._peg_._1118 or 47715_._147_._peg_._1345) or (47715_._147_._peg_._1318 or 47715_._147_._peg_._1319) or 47715_._147_._peg_._530 | -
rxn01967_c: beta-D-Glucose 1-phosphate 1,6-phosphomutase | beta-D-Glucose 1-phosphate ⇌ beta-D-Glucose 6-phosphate | cytosol | 5.4.2.6 | 47715_._147_._peg_._1478 or 47715_._147_._peg_._1478 | -
rxn00020_c: cellobiose glucohydrolase | H2O + CELB → 2 beta-D-Glucose | cytosol | 3.2.1.21 | 47715_._147_._peg_._1515 or 47715_._147_._peg_._3041 or 47715_._147_._peg_._3042 | -
rxn01215_c: 3-phospho-D-glyceroyl-phosphate:alpha-D-glucose-1-phosphate 6-phosphotransferase | H+ + Glucose-1-phosphate + 1,3-Bisphospho-D-glycerate ⇌ 3-Phosphoglycerate + alpha-D-glucose-1,6-biphosphate | cytosol | 2.7.1.106 | 47715_._147_._peg_._1250 | -
rxn00607_c: Maltose-6'-phosphate 6-phosphoglucohydrolase | H2O + maltose-6-phosphate → D-Glucose + D-glucose-6-phosphate | cytosol | 3.2.1.122 | 47715_._147_._peg_._1101 or 47715_._147_._peg_._1288 or 47715_._147_._peg_._2406 | -
rxn00222_c: cellobiose glucohydrolase | H2O + CELB → 2 D-Glucose | cytosol | 3.2.1.21, 3.2.1.74 | 47715_._147_._peg_._1515 or 47715_._147_._peg_._3041 or 47715_._147_._peg_._3042 | -